Cardiolipin Biosynthesis CL(18:2(9Z,12Z)/18:0/18:2(9Z,12Z)/18:0) (SMP0094784, PW095805)

Organism: Rattus norvegicus
Category: Metabolic

Steps
1. NADH + Dihydroxyacetone phosphate + Hydrogen Ion => NAD + Glycerol 3-phosphate; enzyme: Glycerol-3-phosphate dehydrogenase [NAD(+)], cytoplasmic (Gpd1l)
2. Linoleoyl-CoA + Glycerol 3-phosphate => Coenzyme A + LPA(18:2(9Z,12Z)/0:0); enzyme: Glycerol-3-phosphate acyltransferase 2, mitochondrial (Gpat2)
3. Stearoyl-CoA + LPA(18:2(9Z,12Z)/0:0) => Coenzyme A + PA(18:2(9Z,12Z)/18:0); enzyme: 1-acylglycerol-3-phosphate O-acyltransferase 1
4. Transport: PA(18:2(9Z,12Z)/18:0) [Mitochondrial Outer Membrane] => PA(18:2(9Z,12Z)/18:0) [Mitochondrial Inner Membrane]
5. Cytidine triphosphate + PA(18:2(9Z,12Z)/18:0) => CDP-DG(18:2(9Z,12Z)/18:0) + Pyrophosphate; enzyme: Phosphatidate cytidylyltransferase (Cds2); EC 2.7.7.41
6. CDP-DG(18:2(9Z,12Z)/18:0) + Glycerol 3-phosphate => Cytidine monophosphate + PGP(18:2(9Z,12Z)/18:0); enzyme: CDP-diacylglycerol--glycerol-3-phosphate 3-phosphatidyltransferase (Pgs1); EC 2.7.8.5
7. Water + PGP(18:2(9Z,12Z)/18:0) => PG(18:2(9Z,12Z)/18:0) + Phosphate; enzyme: Phosphatidylglycerophosphatase and protein-tyrosine phosphatase 1 (Ptpmt1)
8. PG(18:2(9Z,12Z)/18:0) + CDP-DG(18:2(9Z,12Z)/18:0) => Cytidine monophosphate + CL(18:2(9Z,12Z)/18:0/18:2(9Z,12Z)/18:0); enzyme: Cardiolipin synthase (CMP-forming) (Crls1)

Linked pathways
Glycolysis via Dihydroxyacetone phosphate

Proteins
Phosphatidate cytidylyltransferase (Cds2, G3V8W2); Phosphatidylglycerophosphatase and protein-tyrosine phosphatase 1 (Ptpmt1, G3V7B6); CDP-diacylglycerol--glycerol-3-phosphate 3-phosphatidyltransferase (Pgs1, D4A5W8); Cardiolipin synthase (CMP-forming) (Crls1, Q5U2V5); Glycerol-3-phosphate dehydrogenase [NAD(+)] (Gpd1l, D3ZAP9); Glycerol-3-phosphate acyltransferase 2, mitochondrial (Gpat2, D3ZI76); 1-acylglycerol-3-phosphate O-acyltransferase 1

Metabolites
CDP-DG(18:2(9Z,12Z)/18:0); CL(18:2(9Z,12Z)/18:0/18:2(9Z,12Z)/18:0); Coenzyme A; Cytidine monophosphate; Cytidine triphosphate; Dihydroxyacetone phosphate; Glycerol 3-phosphate; Hydrogen Ion; LPA(18:2(9Z,12Z)/0:0); Linoleoyl-CoA; NAD; NADH; PA(18:2(9Z,12Z)/18:0); PG(18:2(9Z,12Z)/18:0); PGP(18:2(9Z,12Z)/18:0); Phosphate; Pyrophosphate; Stearoyl-CoA; Water

Description
Cardiolipin (CL) is an important component of the inner mitochondrial membrane where it constitutes about 20% of the total lipid composition. It is essential for the optimal function of numerous enzymes that are involved in mitochondrial energy metabolism (Wikipedia). Cardiolipin biosynthesis occurs mainly in the mitochondria, but there also exists an alternative synthesis route for CDP-diacylglycerol that takes place in the endoplasmic reticulum. This second route may supplement this pathway. All membrane-localized enzymes are coloured dark green in the image. First, dihydroxyacetone phosphate (or glycerone phosphate) from glycolysis is used by the cytosolic enzyme glycerol-3-phosphate dehydrogenase [NAD(+)] to synthesize sn-glycerol 3-phosphate. Second, the mitochondrial outer membrane enzyme glycerol-3-phosphate acyltransferase esterifies an acyl-group to the sn-1 position of sn-glycerol 3-phosphate to form 1-acyl-sn-glycerol 3-phosphate (lysophosphatidic acid or LPA). Third, the enzyme 1-acyl-sn-glycerol-3-phosphate acyltransferase converts LPA into phosphatidic acid (PA or 1,2-diacyl-sn-glycerol 3-phosphate) by esterifying an acyl-group to the sn-2 position of the glycerol backbone. PA is then transferred to the inner mitochondrial membrane to continue cardiolipin synthesis. Fourth, magnesium-dependent phosphatidate cytidylyltransferase catalyzes the conversion of PA into CDP-diacylglycerol. Fifth, CDP-diacylglycerol--glycerol-3-phosphate 3-phosphatidyltransferase synthesizes phosphatidylglycerophosphate (PGP). Sixth, phosphatidylglycerophosphatase and protein-tyrosine phosphatase dephosphorylates PGP to form phosphatidylglycerol (PG). Last, cardiolipin synthase catalyzes the synthesis of cardiolipin by transferring a phosphatidyl group from a second CDP-diacylglycerol to PG. It requires a divalent metal cation cofactor.